A KEGG organism pathway
Organism: Klebsiella pneumoniae PMK1 (Prokaryotes > Bacteria > Enterobacteria > Klebsiella)
Projected from a reference pathway through KEGG orthologs, so not all of it need apply to this organism.

Interactions and regulation (reference wiring, genes placed by orthology)
* Key: -> activation, -| inhibition, => induced expression, =| repressed expression, --- binding, -+- dissociation, ..> indirect effect, -/- lost interaction, ... state change.
* Maltose -> malE
* D-Ribose -> rbsB_1 group (rbsB_1, rbsB_2, ytfQ_2, rbsB_5)
* D-Galactose -> mglB_1
* Dipeptide -> dppA_1/dppA_3

Genes
* malE (PMK1_01897): Maltodextrin-binding protein [K10108]
* rbsB_1 (PMK1_01655): D-ribose-binding periplasmic protein precursor [K10439]
* rbsB_2 (PMK1_01960): D-ribose-binding periplasmic protein precursor [K10439]
* ytfQ_2 (PMK1_02974): ABC transporter periplasmic-binding protein YtfQ precursor [K10439]
* rbsB_5 (PMK1_04068): D-ribose-binding periplasmic protein precursor [K10439]
* mglB_1 (PMK1_00075): D-galactose/D-glucose-binding protein [K10540]
* dppA_1 (PMK1_01402): Dipeptide-binding protein [K12368]
* dppA_3 (PMK1_04259): Dipeptide-binding protein [K12368]

Name of this pathway: Bacterial chemotaxis - Klebsiella pneumoniae PMK1
KEGG pathway kpx02030
Class: Cellular Processes > Cell motility
